Roseibacterium-elongatum (paromita98/RECONSTRUCTION-OF-GENOME-SCALE-METABOLIC-MODEL): 2-amino-3-hydroxycyclopent-2-enone biosynthesis
Organism: Roseicyclus elongatus
3 reactions and 3 genes.

reaction | equation | compartment | EC | gene rule | PMID
Succinyl-CoA:glycine C-succinyl-transferase(decarboxylating) | H+ + Glycine + Succinyl-CoA => CO2 + 5-Aminolevulinate + CoA | cytosol | 2.3.1.37 | NZ_CP004372_1_1098697_1099908 or NZ_CP004372_1_2176716_2177918 or NZ_CP004372_1_2960900_2959692 | -
Succinyl-CoA:glycine C-succinyl-transferase(decarboxylating) | Glycine + Succinyl-CoA <=> CoA + 2-Amino-3-oxoadipate | cytosol | 2.3.1.37 | NZ_CP004372_1_1098697_1099908 or NZ_CP004372_1_2176716_2177918 or NZ_CP004372_1_2960900_2959692 | -
Succinyl-CoA:glycine C-succinyl-transferase(decarboxylating) | H+ + 2-Amino-3-oxoadipate => CO2 + 5-Aminolevulinate | cytosol | 2.3.1.37 | NZ_CP004372_1_1098697_1099908 or NZ_CP004372_1_2176716_2177918 or NZ_CP004372_1_2960900_2959692 | -